A KEGG organism pathway
Organism: Klebsiella michiganensis KCTC 1686 (Prokaryotes > Bacteria > Enterobacteria > Klebsiella)
Genes are placed on KEGG's reference pathway by orthology. The organism may not use every step.

## Reaction sequence 1
1) Acetyl-[acyl-carrier protein] + Malonyl-[acyl-carrier protein] => Acetoacetyl-[acp]. Acetyl-[acyl-carrier protein] + Malonyl-[acyl-carrier protein] <=> Acetoacetyl-[acp] + CO2 + Acyl-carrier protein (R04355, EC 2.3.1.179, 2.3.1.41). Catalysed by 3-oxoacyl-[acyl-carrier-protein] synthase I: KOX_05025, KOX_26605; 3-oxoacyl-[acyl-carrier-protein] synthase II: KOX_00905, KOX_05040, KOX_17300.
2) Acetoacetyl-[acp] => (3R)-3-Hydroxybutanoyl-[acyl-carrier protein]. (3R)-3-Hydroxybutanoyl-[acyl-carrier protein] + NADP+ <=> Acetoacetyl-[acp] + NADPH + H+ (R04533, EC 1.1.1.100). Catalysed by 3-oxoacyl-[acyl-carrier protein] reductase: KOX_00890, fabG (KOX_02015), fabG (KOX_05035), KOX_16425, fabG (KOX_17290), KOX_20990.
3) (3R)-3-Hydroxybutanoyl-[acyl-carrier protein] => But-2-enoyl-[acyl-carrier protein]. (3R)-3-Hydroxybutanoyl-[acyl-carrier protein] <=> But-2-enoyl-[acyl-carrier protein] + H2O (R04428, EC 4.2.1.59). Catalysed by 3-hydroxyacyl-[acyl-carrier protein] dehydratase / trans-2-decenoyl-[acyl-carrier protein] isomerase: KOX_16180; 3-hydroxyacyl-[acyl-carrier-protein] dehydratase: fabZ (KOX_11500).
4) But-2-enoyl-[acyl-carrier protein] => Butyryl-[acp]. Butyryl-[acp] + NAD+ <=> But-2-enoyl-[acyl-carrier protein] + NADH + H+ (R04429, EC 1.3.1.9). Catalysed by enoyl-[acyl-carrier protein] reductase I: KOX_18475; enoyl-[acyl-carrier protein] reductase II: KOX_18960. Alternatively: Butyryl-[acp] + NADP+ <=> But-2-enoyl-[acyl-carrier protein] + NADPH + H+ (R04430, EC 1.3.1.10). Catalysed by enoyl-[acyl-carrier protein] reductase I: KOX_18475.
5) Butyryl-[acp] + Malonyl-[acyl-carrier protein] => 3-Oxohexanoyl-[acp]. Butyryl-[acp] + Malonyl-[acyl-carrier protein] <=> 3-Oxohexanoyl-[acp] + CO2 + Acyl-carrier protein (R04952, EC 2.3.1.179, 2.3.1.41). Catalysed by 3-oxoacyl-[acyl-carrier-protein] synthase I: KOX_05025, KOX_26605; 3-oxoacyl-[acyl-carrier-protein] synthase II: KOX_00905, KOX_05040, KOX_17300.
6) 3-Oxohexanoyl-[acp] => (3R)-3-Hydroxyhexanoyl-[acyl-carrier protein]. (3R)-3-Hydroxyhexanoyl-[acyl-carrier protein] + NADP+ <=> 3-Oxohexanoyl-[acp] + NADPH + H+ (R04953, EC 1.1.1.100). Catalysed by 3-oxoacyl-[acyl-carrier protein] reductase: KOX_00890, fabG, KOX_16425, KOX_20990.
7) (3R)-3-Hydroxyhexanoyl-[acyl-carrier protein] => trans-Hex-2-enoyl-[acp]. (3R)-3-Hydroxyhexanoyl-[acyl-carrier protein] <=> trans-Hex-2-enoyl-[acp] + H2O (R04954, EC 4.2.1.59). Catalysed by 3-hydroxyacyl-[acyl-carrier protein] dehydratase / trans-2-decenoyl-[acyl-carrier protein] isomerase: KOX_16180; 3-hydroxyacyl-[acyl-carrier-protein] dehydratase: fabZ.
8) trans-Hex-2-enoyl-[acp] => Hexanoyl-[acp]. Hexanoyl-[acp] + NAD+ <=> trans-Hex-2-enoyl-[acp] + NADH + H+ (R04955, EC 1.3.1.9). Catalysed by enoyl-[acyl-carrier protein] reductase I: KOX_18475; enoyl-[acyl-carrier protein] reductase II: KOX_18960. Alternatively: Hexanoyl-[acp] + NADP+ <=> trans-Hex-2-enoyl-[acp] + NADPH + H+ (R04956, EC 1.3.1.10). Catalysed by enoyl-[acyl-carrier protein] reductase I: KOX_18475.
9) Hexanoyl-[acp] + Malonyl-[acyl-carrier protein] => 3-Oxooctanoyl-[acp]. Hexanoyl-[acp] + Malonyl-[acyl-carrier protein] <=> 3-Oxooctanoyl-[acp] + CO2 + Acyl-carrier protein (R04957, EC 2.3.1.179, 2.3.1.41). Catalysed by 3-oxoacyl-[acyl-carrier-protein] synthase I: KOX_05025, KOX_26605; 3-oxoacyl-[acyl-carrier-protein] synthase II: KOX_00905, KOX_05040, KOX_17300.
10) 3-Oxooctanoyl-[acp] => (3R)-3-Hydroxyoctanoyl-[acyl-carrier protein]. (3R)-3-Hydroxyoctanoyl-[acyl-carrier protein] + NADP+ <=> 3-Oxooctanoyl-[acp] + NADPH + H+ (R04536, EC 1.1.1.100). Catalysed by 3-oxoacyl-[acyl-carrier protein] reductase: KOX_00890, fabG, KOX_16425, KOX_20990.
11) (3R)-3-Hydroxyoctanoyl-[acyl-carrier protein] => trans-Oct-2-enoyl-[acp]. (3R)-3-Hydroxyoctanoyl-[acyl-carrier protein] <=> trans-Oct-2-enoyl-[acp] + H2O (R04537, EC 4.2.1.59). Catalysed by 3-hydroxyacyl-[acyl-carrier protein] dehydratase / trans-2-decenoyl-[acyl-carrier protein] isomerase: KOX_16180; 3-hydroxyacyl-[acyl-carrier-protein] dehydratase: fabZ.
12) trans-Oct-2-enoyl-[acp] => Octanoyl-[acp]. Octanoyl-[acp] + NAD+ <=> trans-Oct-2-enoyl-[acp] + NADH + H+ (R04958, EC 1.3.1.9). Catalysed by enoyl-[acyl-carrier protein] reductase I: KOX_18475; enoyl-[acyl-carrier protein] reductase II: KOX_18960. Alternatively: Octanoyl-[acp] + NADP+ <=> trans-Oct-2-enoyl-[acp] + NADPH + H+ (R04959, EC 1.3.1.10). Catalysed by enoyl-[acyl-carrier protein] reductase I: KOX_18475.
13) Octanoyl-[acp] + Malonyl-[acyl-carrier protein] => 3-Oxodecanoyl-[acp]. Octanoyl-[acp] + Malonyl-[acyl-carrier protein] <=> 3-Oxodecanoyl-[acp] + CO2 + Acyl-carrier protein (R04960, EC 2.3.1.179, 2.3.1.41). Catalysed by 3-oxoacyl-[acyl-carrier-protein] synthase I: KOX_05025, KOX_26605; 3-oxoacyl-[acyl-carrier-protein] synthase II: KOX_00905, KOX_05040, KOX_17300.
14) 3-Oxodecanoyl-[acp] => (3R)-3-Hydroxydecanoyl-[acyl-carrier protein]. (3R)-3-Hydroxydecanoyl-[acyl-carrier protein] + NADP+ <=> 3-Oxodecanoyl-[acp] + NADPH (R04534, EC 1.1.1.100). Catalysed by 3-oxoacyl-[acyl-carrier protein] reductase: KOX_00890, fabG, KOX_16425, KOX_20990.
15) (3R)-3-Hydroxydecanoyl-[acyl-carrier protein] => trans-Dec-2-enoyl-[acp]. (3R)-3-Hydroxydecanoyl-[acyl-carrier protein] <=> trans-Dec-2-enoyl-[acp] + H2O (R04535, EC 4.2.1.59). Catalysed by 3-hydroxyacyl-[acyl-carrier protein] dehydratase / trans-2-decenoyl-[acyl-carrier protein] isomerase: KOX_16180; 3-hydroxyacyl-[acyl-carrier-protein] dehydratase: fabZ.
16) trans-Dec-2-enoyl-[acp] => Decanoyl-[acp]. Decanoyl-[acp] + NAD+ <=> trans-Dec-2-enoyl-[acp] + NADH + H+ (R04961, EC 1.3.1.9). Catalysed by enoyl-[acyl-carrier protein] reductase I: KOX_18475; enoyl-[acyl-carrier protein] reductase II: KOX_18960. Alternatively: Decanoyl-[acp] + NADP+ <=> trans-Dec-2-enoyl-[acp] + NADPH + H+ (R04962, EC 1.3.1.10). Catalysed by enoyl-[acyl-carrier protein] reductase I: KOX_18475.
17) Decanoyl-[acp] + Malonyl-[acyl-carrier protein] => 3-Oxododecanoyl-[acp]. Decanoyl-[acp] + Malonyl-[acyl-carrier protein] <=> 3-Oxododecanoyl-[acp] + CO2 + Acyl-carrier protein (R04963, EC 2.3.1.179, 2.3.1.41). Catalysed by 3-oxoacyl-[acyl-carrier-protein] synthase I: KOX_05025, KOX_26605; 3-oxoacyl-[acyl-carrier-protein] synthase II: KOX_00905, KOX_05040, KOX_17300.
18) 3-Oxododecanoyl-[acp] => (3R)-3-Hydroxydodecanoyl-[acyl-carrier protein]. (3R)-3-Hydroxydodecanoyl-[acyl-carrier protein] + NADP+ <=> 3-Oxododecanoyl-[acp] + NADPH + H+ (R04964, EC 1.1.1.100). Catalysed by 3-oxoacyl-[acyl-carrier protein] reductase: KOX_00890, fabG, KOX_16425, KOX_20990.
19) (3R)-3-Hydroxydodecanoyl-[acyl-carrier protein] => trans-Dodec-2-enoyl-[acp]. (3R)-3-Hydroxydodecanoyl-[acyl-carrier protein] <=> trans-Dodec-2-enoyl-[acp] + H2O (R04965, EC 4.2.1.59). Catalysed by 3-hydroxyacyl-[acyl-carrier protein] dehydratase / trans-2-decenoyl-[acyl-carrier protein] isomerase: KOX_16180; 3-hydroxyacyl-[acyl-carrier-protein] dehydratase: fabZ.
20) trans-Dodec-2-enoyl-[acp] => Dodecanoyl-[acyl-carrier protein]. Dodecanoyl-[acyl-carrier protein] + NAD+ <=> trans-Dodec-2-enoyl-[acp] + NADH + H+ (R04724, EC 1.3.1.9). Catalysed by enoyl-[acyl-carrier protein] reductase I: KOX_18475; enoyl-[acyl-carrier protein] reductase II: KOX_18960. Alternatively: Dodecanoyl-[acyl-carrier protein] + NADP+ <=> trans-Dodec-2-enoyl-[acp] + NADPH + H+ (R04725, EC 1.3.1.10). Catalysed by enoyl-[acyl-carrier protein] reductase I: KOX_18475.
21) Dodecanoyl-[acyl-carrier protein] + Malonyl-[acyl-carrier protein] => 3-Oxotetradecanoyl-[acp]. Dodecanoyl-[acyl-carrier protein] + Malonyl-[acyl-carrier protein] <=> 3-Oxotetradecanoyl-[acp] + CO2 + Acyl-carrier protein (R04726, EC 2.3.1.179, 2.3.1.41). Catalysed by 3-oxoacyl-[acyl-carrier-protein] synthase I: KOX_05025, KOX_26605; 3-oxoacyl-[acyl-carrier-protein] synthase II: KOX_00905, KOX_05040, KOX_17300.
22) 3-Oxotetradecanoyl-[acp] => (3R)-3-Hydroxytetradecanoyl-[acyl-carrier protein]. (3R)-3-Hydroxytetradecanoyl-[acyl-carrier protein] + NADP+ <=> 3-Oxotetradecanoyl-[acp] + NADPH + H+ (R04566, EC 1.1.1.100). Catalysed by 3-oxoacyl-[acyl-carrier protein] reductase: KOX_00890, fabG, KOX_16425, KOX_20990.
23) (3R)-3-Hydroxytetradecanoyl-[acyl-carrier protein] => trans-Tetradec-2-enoyl-[acp]. (3R)-3-Hydroxytetradecanoyl-[acyl-carrier protein] <=> trans-Tetradec-2-enoyl-[acp] + H2O (R04568, EC 4.2.1.59). Catalysed by 3-hydroxyacyl-[acyl-carrier protein] dehydratase / trans-2-decenoyl-[acyl-carrier protein] isomerase: KOX_16180; 3-hydroxyacyl-[acyl-carrier-protein] dehydratase: fabZ.
24) trans-Tetradec-2-enoyl-[acp] => Tetradecanoyl-[acp]. Tetradecanoyl-[acp] + NAD+ <=> trans-Tetradec-2-enoyl-[acp] + NADH + H+ (R04966, EC 1.3.1.9). Catalysed by enoyl-[acyl-carrier protein] reductase I: KOX_18475; enoyl-[acyl-carrier protein] reductase II: KOX_18960. Alternatively: Tetradecanoyl-[acp] + NADP+ <=> trans-Tetradec-2-enoyl-[acp] + NADPH + H+ (R04967, EC 1.3.1.10). Catalysed by enoyl-[acyl-carrier protein] reductase I: KOX_18475.
25) Tetradecanoyl-[acp] + Malonyl-[acyl-carrier protein] => 3-Oxohexadecanoyl-[acp]. Tetradecanoyl-[acp] + Malonyl-[acyl-carrier protein] <=> 3-Oxohexadecanoyl-[acp] + CO2 + Acyl-carrier protein (R04968, EC 2.3.1.179, 2.3.1.41). Catalysed by 3-oxoacyl-[acyl-carrier-protein] synthase I: KOX_05025, KOX_26605; 3-oxoacyl-[acyl-carrier-protein] synthase II: KOX_00905, KOX_05040, KOX_17300.
26) 3-Oxohexadecanoyl-[acp] => (3R)-3-Hydroxypalmitoyl-[acyl-carrier protein]. (3R)-3-Hydroxypalmitoyl-[acyl-carrier protein] + NADP+ <=> 3-Oxohexadecanoyl-[acp] + NADPH + H+ (R04543, EC 1.1.1.100). Catalysed by 3-oxoacyl-[acyl-carrier protein] reductase: KOX_00890, fabG, KOX_16425, KOX_20990.
27) (3R)-3-Hydroxypalmitoyl-[acyl-carrier protein] => trans-Hexadec-2-enoyl-[acp]. (3R)-3-Hydroxypalmitoyl-[acyl-carrier protein] <=> trans-Hexadec-2-enoyl-[acp] + H2O (R04544, EC 4.2.1.59). Catalysed by 3-hydroxyacyl-[acyl-carrier protein] dehydratase / trans-2-decenoyl-[acyl-carrier protein] isomerase: KOX_16180; 3-hydroxyacyl-[acyl-carrier-protein] dehydratase: fabZ.
28) trans-Hexadec-2-enoyl-[acp] => Hexadecanoyl-[acp]. Hexadecanoyl-[acp] + NAD+ <=> trans-Hexadec-2-enoyl-[acp] + NADH + H+ (R04969, EC 1.3.1.9). Catalysed by enoyl-[acyl-carrier protein] reductase I: KOX_18475; enoyl-[acyl-carrier protein] reductase II: KOX_18960. Alternatively: Hexadecanoyl-[acp] + NADP+ <=> trans-Hexadec-2-enoyl-[acp] + NADPH + H+ (R04970, EC 1.3.1.10). Catalysed by enoyl-[acyl-carrier protein] reductase I: KOX_18475.

## Reaction sequence 2 (genes listed for only part of it)
1) Palmitoyl-CoA => trans-Hexadec-2-enoyl-CoA. Palmitoyl-CoA + FAD <=> trans-Hexadec-2-enoyl-CoA + FADH2 (R01279, EC 1.3.99.-). Catalysed by acyl-CoA dehydrogenase: fadE (KOX_11675).
2) trans-Hexadec-2-enoyl-CoA <=> (S)-3-Hydroxyhexadecanoyl-CoA. (S)-3-Hydroxyhexadecanoyl-CoA <=> trans-Hexadec-2-enoyl-CoA + H2O (R04738, EC 4.2.1.17). Catalysed by enoyl-CoA hydratase: KOX_19445; 3-hydroxyacyl-CoA dehydrogenase / enoyl-CoA hydratase / 3-hydroxybutyryl-CoA epimerase: fadJ (KOX_26655); 3-hydroxyacyl-CoA dehydrogenase / enoyl-CoA hydratase / 3-hydroxybutyryl-CoA epimerase / enoyl-CoA isomerase: fadB (KOX_07835).
3) (S)-3-Hydroxyhexadecanoyl-CoA <=> 3-Oxopalmitoyl-CoA. (S)-3-Hydroxyhexadecanoyl-CoA + NAD+ <=> 3-Oxopalmitoyl-CoA + NADH + H+ (R04737, EC 1.1.1.35). Catalysed by 3-hydroxyacyl-CoA dehydrogenase / enoyl-CoA hydratase / 3-hydroxybutyryl-CoA epimerase: fadJ; 3-hydroxyacyl-CoA dehydrogenase / enoyl-CoA hydratase / 3-hydroxybutyryl-CoA epimerase / enoyl-CoA isomerase: fadB.
4) 3-Oxopalmitoyl-CoA <=> Tetradecanoyl-CoA + Acetyl-CoA. Tetradecanoyl-CoA + Acetyl-CoA <=> CoA + 3-Oxopalmitoyl-CoA (R03991, EC 2.3.1.16). Catalysed by acetyl-CoA acyltransferase: fadA (KOX_07830), fadI (KOX_26660).
5) Tetradecanoyl-CoA => trans-Tetradec-2-enoyl-CoA. Tetradecanoyl-CoA + FAD <=> trans-Tetradec-2-enoyl-CoA + FADH2 (R03990, EC 1.3.99.-). Catalysed by acyl-CoA dehydrogenase: fadE.
6) trans-Tetradec-2-enoyl-CoA <=> (S)-3-Hydroxytetradecanoyl-CoA. (S)-3-Hydroxytetradecanoyl-CoA <=> trans-Tetradec-2-enoyl-CoA + H2O (R04740, EC 4.2.1.17). Catalysed by enoyl-CoA hydratase: KOX_19445; 3-hydroxyacyl-CoA dehydrogenase / enoyl-CoA hydratase / 3-hydroxybutyryl-CoA epimerase: fadJ; 3-hydroxyacyl-CoA dehydrogenase / enoyl-CoA hydratase / 3-hydroxybutyryl-CoA epimerase / enoyl-CoA isomerase: fadB.
7) (S)-3-Hydroxytetradecanoyl-CoA <=> 3-Oxotetradecanoyl-CoA. (S)-3-Hydroxytetradecanoyl-CoA + NAD+ <=> 3-Oxotetradecanoyl-CoA + NADH (R04739, EC 1.1.1.35). Catalysed by 3-hydroxyacyl-CoA dehydrogenase / enoyl-CoA hydratase / 3-hydroxybutyryl-CoA epimerase: fadJ; 3-hydroxyacyl-CoA dehydrogenase / enoyl-CoA hydratase / 3-hydroxybutyryl-CoA epimerase / enoyl-CoA isomerase: fadB.
8) 3-Oxotetradecanoyl-CoA <=> Lauroyl-CoA + Acetyl-CoA. Lauroyl-CoA + Acetyl-CoA <=> CoA + 3-Oxotetradecanoyl-CoA (R03858, EC 2.3.1.16). Catalysed by acetyl-CoA acyltransferase: fadA, fadI.
9) Lauroyl-CoA => 2-trans-Dodecenoyl-CoA. Lauroyl-CoA + FAD <=> 2-trans-Dodecenoyl-CoA + FADH2 (R03857, EC 1.3.99.-). Catalysed by acyl-CoA dehydrogenase: fadE.
10) 2-trans-Dodecenoyl-CoA <=> (S)-3-Hydroxydodecanoyl-CoA. (S)-3-Hydroxydodecanoyl-CoA <=> 2-trans-Dodecenoyl-CoA + H2O (R04170, EC 4.2.1.17). Catalysed by enoyl-CoA hydratase: KOX_19445; 3-hydroxyacyl-CoA dehydrogenase / enoyl-CoA hydratase / 3-hydroxybutyryl-CoA epimerase: fadJ; 3-hydroxyacyl-CoA dehydrogenase / enoyl-CoA hydratase / 3-hydroxybutyryl-CoA epimerase / enoyl-CoA isomerase: fadB.
11) (S)-3-Hydroxydodecanoyl-CoA <=> 3-Oxododecanoyl-CoA. (S)-3-Hydroxydodecanoyl-CoA + NAD+ <=> 3-Oxododecanoyl-CoA + NADH + H+ (R04741, EC 1.1.1.35). Catalysed by 3-hydroxyacyl-CoA dehydrogenase / enoyl-CoA hydratase / 3-hydroxybutyryl-CoA epimerase: fadJ; 3-hydroxyacyl-CoA dehydrogenase / enoyl-CoA hydratase / 3-hydroxybutyryl-CoA epimerase / enoyl-CoA isomerase: fadB.
12) 3-Oxododecanoyl-CoA <=> Decanoyl-CoA + Acetyl-CoA. Decanoyl-CoA + Acetyl-CoA <=> CoA + 3-Oxododecanoyl-CoA (R04742, EC 2.3.1.16). Catalysed by acetyl-CoA acyltransferase: fadA, fadI.
13) Decanoyl-CoA => trans-Dec-2-enoyl-CoA. Decanoyl-CoA + FAD <=> trans-Dec-2-enoyl-CoA + FADH2 (R04754, EC 1.3.99.-). Catalysed by acyl-CoA dehydrogenase: fadE.
14) trans-Dec-2-enoyl-CoA <=> (S)-Hydroxydecanoyl-CoA. (S)-Hydroxydecanoyl-CoA <=> trans-Dec-2-enoyl-CoA + H2O (R04744, EC 4.2.1.17). Catalysed by enoyl-CoA hydratase: KOX_19445; 3-hydroxyacyl-CoA dehydrogenase / enoyl-CoA hydratase / 3-hydroxybutyryl-CoA epimerase: fadJ; 3-hydroxyacyl-CoA dehydrogenase / enoyl-CoA hydratase / 3-hydroxybutyryl-CoA epimerase / enoyl-CoA isomerase: fadB.
15) (S)-Hydroxydecanoyl-CoA <=> 3-Oxodecanoyl-CoA. Reaction R04743. No gene is listed for this step.
16) 3-Oxodecanoyl-CoA <=> Octanoyl-CoA + Acetyl-CoA. Octanoyl-CoA + Acetyl-CoA <=> CoA + 3-Oxodecanoyl-CoA (R03778, EC 2.3.1.16). Catalysed by acetyl-CoA acyltransferase: fadA, fadI.
17) Octanoyl-CoA => trans-Oct-2-enoyl-CoA. Octanoyl-CoA + FAD <=> trans-Oct-2-enoyl-CoA + FADH2 (R03777, EC 1.3.99.-). Catalysed by acyl-CoA dehydrogenase: fadE.
18) trans-Oct-2-enoyl-CoA <=> (S)-3-Hydroxyoctanoyl-CoA. (S)-3-Hydroxyoctanoyl-CoA <=> trans-Oct-2-enoyl-CoA + H2O (R04746, EC 4.2.1.17). Catalysed by enoyl-CoA hydratase: KOX_19445; 3-hydroxyacyl-CoA dehydrogenase / enoyl-CoA hydratase / 3-hydroxybutyryl-CoA epimerase: fadJ; 3-hydroxyacyl-CoA dehydrogenase / enoyl-CoA hydratase / 3-hydroxybutyryl-CoA epimerase / enoyl-CoA isomerase: fadB.
19) (S)-3-Hydroxyoctanoyl-CoA <=> 3-Oxooctanoyl-CoA. (S)-3-Hydroxyoctanoyl-CoA + NAD+ <=> 3-Oxooctanoyl-CoA + NADH + H+ (R04745, EC 1.1.1.35). Catalysed by 3-hydroxyacyl-CoA dehydrogenase / enoyl-CoA hydratase / 3-hydroxybutyryl-CoA epimerase: fadJ; 3-hydroxyacyl-CoA dehydrogenase / enoyl-CoA hydratase / 3-hydroxybutyryl-CoA epimerase / enoyl-CoA isomerase: fadB.
20) 3-Oxooctanoyl-CoA <=> Hexanoyl-CoA + Acetyl-CoA. Hexanoyl-CoA + Acetyl-CoA <=> CoA + 3-Oxooctanoyl-CoA (R04747, EC 2.3.1.16). Catalysed by acetyl-CoA acyltransferase: fadA, fadI.
21) Hexanoyl-CoA => trans-Hex-2-enoyl-CoA. Hexanoyl-CoA + FAD <=> trans-Hex-2-enoyl-CoA + FADH2 (R04751, EC 1.3.99.-). Catalysed by acyl-CoA dehydrogenase: fadE.
22) trans-Hex-2-enoyl-CoA <=> (S)-Hydroxyhexanoyl-CoA. (S)-Hydroxyhexanoyl-CoA <=> trans-Hex-2-enoyl-CoA + H2O (R04749, EC 4.2.1.17). Catalysed by enoyl-CoA hydratase: KOX_19445; 3-hydroxyacyl-CoA dehydrogenase / enoyl-CoA hydratase / 3-hydroxybutyryl-CoA epimerase: fadJ; 3-hydroxyacyl-CoA dehydrogenase / enoyl-CoA hydratase / 3-hydroxybutyryl-CoA epimerase / enoyl-CoA isomerase: fadB.
23) (S)-Hydroxyhexanoyl-CoA <=> 3-Oxohexanoyl-CoA. (S)-Hydroxyhexanoyl-CoA + NAD+ <=> 3-Oxohexanoyl-CoA + NADH + H+ (R04748, EC 1.1.1.35). Catalysed by 3-hydroxyacyl-CoA dehydrogenase / enoyl-CoA hydratase / 3-hydroxybutyryl-CoA epimerase: fadJ; 3-hydroxyacyl-CoA dehydrogenase / enoyl-CoA hydratase / 3-hydroxybutyryl-CoA epimerase / enoyl-CoA isomerase: fadB.
24) 3-Oxohexanoyl-CoA <=> Butanoyl-CoA + Acetyl-CoA. Acetyl-CoA + Butanoyl-CoA <=> CoA + 3-Oxohexanoyl-CoA (R01177, EC 2.3.1.16, 2.3.1.9). Catalysed by acetyl-CoA C-acetyltransferase: KOX_01800, KOX_02020, KOX_02110; acetyl-CoA acyltransferase: fadA, fadI.
25) Butanoyl-CoA <=> Crotonoyl-CoA. Butanoyl-CoA + FAD <=> FADH2 + Crotonoyl-CoA (R01175, EC 1.3.99.-). Catalysed by acyl-CoA dehydrogenase: fadE.
26) Crotonoyl-CoA <=> (S)-3-Hydroxybutanoyl-CoA. (S)-3-Hydroxybutanoyl-CoA <=> Crotonoyl-CoA + H2O (R03026, EC 4.2.1.17). Catalysed by enoyl-CoA hydratase: KOX_19445; 3-hydroxyacyl-CoA dehydrogenase / enoyl-CoA hydratase / 3-hydroxybutyryl-CoA epimerase: fadJ; 3-hydroxyacyl-CoA dehydrogenase / enoyl-CoA hydratase / 3-hydroxybutyryl-CoA epimerase / enoyl-CoA isomerase: fadB.
27) (S)-3-Hydroxybutanoyl-CoA <=> Acetoacetyl-CoA. (S)-3-Hydroxybutanoyl-CoA + NAD+ <=> Acetoacetyl-CoA + NADH + H+ (R01975, EC 1.1.1.35). Catalysed by 3-hydroxyacyl-CoA dehydrogenase / enoyl-CoA hydratase / 3-hydroxybutyryl-CoA epimerase: fadJ; 3-hydroxyacyl-CoA dehydrogenase / enoyl-CoA hydratase / 3-hydroxybutyryl-CoA epimerase / enoyl-CoA isomerase: fadB.
28) Acetoacetyl-CoA <=> Acetyl-CoA. 2 Acetyl-CoA <=> CoA + Acetoacetyl-CoA (R00238, EC 2.3.1.16, 2.3.1.9). Catalysed by acetyl-CoA C-acetyltransferase: KOX_01800, KOX_02020, KOX_02110; acetyl-CoA acyltransferase: fadA, fadI.

## Reaction sequence 3 (genes listed for only part of it)
1) Acetyl-CoA => Malonyl-CoA. ATP + Acetyl-CoA + HCO3- <=> ADP + Orthophosphate + Malonyl-CoA (R00742, EC 6.4.1.2). Catalysed by acetyl-CoA carboxylase, biotin carboxylase subunit: KOX_04115; acetyl-CoA carboxylase carboxyl transferase subunit alpha: KOX_11525; acetyl-CoA carboxylase carboxyl transferase subunit beta: KOX_26570; acetyl-CoA carboxylase biotin carboxyl carrier protein: KOX_04110.
2) Malonyl-CoA => Malonyl-[acyl-carrier protein]. Malonyl-CoA + Acyl-carrier protein <=> CoA + Malonyl-[acyl-carrier protein] (R01626, EC 2.3.1.39). Catalysed by [acyl-carrier-protein] S-malonyltransferase: KOX_17285.
3) From the substrate of step 1: Acetyl-CoA => Acetyl-[acyl-carrier protein]. Reaction R01624. No gene is listed for this step.
4) Acetyl-[acyl-carrier protein] + Malonyl-[acyl-carrier protein] => Acetoacetyl-[acp]. Reaction R04355 (KOX_05025, KOX_26605, KOX_00905, KOX_05040, KOX_17300), as in step 1 of reaction sequence 1.
* Alternative to steps 3-4: Acetyl-CoA + Malonyl-[acyl-carrier protein] => Acetoacetyl-[acp]. Acetyl-CoA + Malonyl-[acyl-carrier protein] <=> Acetoacetyl-[acp] + CoA + CO2 (R10707, EC 2.3.1.180). Catalysed by 3-oxoacyl-[acyl-carrier-protein] synthase III: KOX_17280.

## Further reactions
* Hexadecanoic acid => Palmitoyl-CoA. ATP + Hexadecanoic acid + CoA <=> AMP + Palmitoyl-CoA + Diphosphate (R01280, EC 6.2.1.3). Catalysed by long-chain-fatty-acid---CoA ligase: KOX_02005, KOX_23560.
* Hexadecanoyl-[acp] => 3-Oxostearoyl-[acp]. Hexadecanoyl-[acp] + Malonyl-[acyl-carrier protein] <=> 3-Oxostearoyl-[acp] + Acyl-carrier protein + CO2 (R07762, EC 2.3.1.179, 2.3.1.41). Catalysed by 3-oxoacyl-[acyl-carrier-protein] synthase I: KOX_05025, KOX_26605; 3-oxoacyl-[acyl-carrier-protein] synthase II: KOX_00905, KOX_05040, KOX_17300.
* 3-Oxostearoyl-[acp] => (3R)-3-Hydroxyoctadecanoyl-[acyl-carrier protein]. 3-Oxostearoyl-[acp] + NADPH + H+ <=> (3R)-3-Hydroxyoctadecanoyl-[acyl-carrier protein] + NADP+ (R07763, EC 1.1.1.100). Catalysed by 3-oxoacyl-[acyl-carrier protein] reductase: KOX_00890, fabG, KOX_16425, KOX_20990.
* (3R)-3-Hydroxyoctadecanoyl-[acyl-carrier protein] => (2E)-Octadecenoyl-[acp]. (3R)-3-Hydroxyoctadecanoyl-[acyl-carrier protein] <=> (2E)-Octadecenoyl-[acp] + H2O (R07764, EC 2.3.1.-, 4.2.1.-). Catalysed by 3-hydroxyacyl-[acyl-carrier-protein] dehydratase: fabZ.
* (2E)-Octadecenoyl-[acp] => Octadecanoyl-[acyl-carrier protein]. (2E)-Octadecenoyl-[acp] + NADH + H+ <=> Octadecanoyl-[acyl-carrier protein] + NAD+ (R07765, EC 1.3.1.9). Catalysed by enoyl-[acyl-carrier protein] reductase I: KOX_18475; enoyl-[acyl-carrier protein] reductase II: KOX_18960.

The pathway described above: Fatty acid metabolism - Klebsiella michiganensis KCTC 1686
KEGG pathway kox01212
Class: Pathway map

## Modules complete in this genome
* beta-Oxidation, acyl-CoA synthesis (M00086)
* Fatty acid biosynthesis, initiation (M00082)
* Fatty acid biosynthesis, elongation (M00083)
* beta-Oxidation (M00087)
